Alanine and Aspartate Metabolism in an organism or community that the file does not name
Subsystem of B_eggerthii (behzadk/ParaGEM), a genome-scale metabolic model of an organism or community that the file does not name. It holds 9 reactions and 13 genes.
The model file names no subsystems; reactions are grouped by the subsystem or pathway that their identifiers have in BiGG, VMH, KEGG or MetaCyc, so a group may be only a fragment of its pathway.

- L-Alanine <-> D-Alanine in the cytosol. Alanine racemase (EC 5.1.1.1), encoded by EEC54977_1.
- 2-Oxoglutarate + L-Alanine <-> L-Glutamate + Pyruvate in the cytosol. L-alanine transaminase (EC 2.6.1.2), encoded by EEC54014_1.
- 2-Oxoglutarate + L-Aspartate <-> L-Glutamate + Oxaloacetate in the cytosol. Aspartate transaminase (EC 2.6.1.1), encoded by EEC52098_1 or EEC52893_1 or EEC53598_1 or EEC54014_1 or EEC55590_1.
- L-Asparagine + H2O -> L-Aspartate + Ammonium in the periplasm. L-asparaginase (EC 3.5.1.38), encoded by EEC54053_1 or EEC54096_1.
- L-Asparagine + H2O -> L-Aspartate + Ammonium in the cytosol. L-asparaginase (EC 3.5.1.38), encoded by EEC54053_1 or EEC54096_1.
- L-Aspartate + ATP + L-Glutamine + H2O -> AMP + L-Asparagine + L-Glutamate + H+ + Diphosphate in the cytosol. Asparagine synthase (glutamine-hydrolysing) (EC 6.3.5.4), encoded by EEC52889_1 or EEC54038_1.
- L-Aspartate + ATP + Ammonium -> AMP + L-Asparagine + H+ + Diphosphate in the cytosol. Asparagine synthetase (EC 6.3.1.1), encoded by EEC55408_1.
- L-Aspartate + H2O + O2 -> Hydrogen peroxide + Ammonium + Oxaloacetate in the cytosol. L-aspartate oxidase (EC 1.4.3.2), encoded by EEC52337_1.
- L-Aspartate -> Fumarate + Ammonium in the cytosol. L-aspartase (EC 4.3.1.1), encoded by EEC54098_1.

Genes: EEC54977_1, EEC54014_1, EEC54053_1, EEC54096_1, EEC52889_1, EEC54038_1, EEC55408_1, EEC52337_1, EEC54098_1, EEC52098_1, EEC52893_1, EEC53598_1, EEC55590_1